Lactobacillus johnsonii FI9785 (Tjmoutinho/Lactobacillus): Glycine, serine and threonine metabolism
Organism: Lactobacillus johnsonii FI9785
8 reactions and 8 genes.
The model file names no subsystems; reactions are grouped by the subsystem or pathway that their identifiers have in BiGG, VMH, KEGG or MetaCyc, so a group may be only a fragment of its pathway.

reaction | equation | compartment | EC | gene rule | PMID
ATP:L-aspartate 4-phosphotransferase | ATP + L-Aspartate <-> ADP + 4-Phospho-L-aspartate | cytosol | 2.7.2.4 | 633699_._4_._peg_._989 | -
L-Aspartate-4-semialdehyde:NADP+ oxidoreductase (phosphorylating) | NADPH + H+ + 4-Phospho-L-aspartate -> NADP + Phosphate + L-Aspartate4-semialdehyde | cytosol | 1.2.1.11 | 633699_._4_._peg_._982 or 633699_._4_._peg_._982 | -
ATP:(R)-glycerate 3-phosphotransferase | ATP + Glycerate <-> ADP + H+ + 3-Phosphoglycerate | cytosol | 2.7.1.31 | 633699_._4_._peg_._861 or 633699_._4_._peg_._632 | -
rxn12191 | NADP + Choline <-> NADPH + H+ + Betaine aldehyde | cytosol | 1.1.1.-, 1.1.1.1 | 633699_._4_._peg_._1478 | -
choline dehydrogenase | NAD + Choline <-> NADH + H+ + Betaine aldehyde | cytosol | 1.1.1.1 | 633699_._4_._peg_._1478 | -
S-Adenosyl-L-methionine:glycine N-methyltransferase | S-Adenosyl-homocysteine + H+ + Sarcosine -> S-Adenosyl-L-methionine + Glycine | cytosol | 2.1.1.156, 2.1.1.162, 2.1.1.20 | - | -
5,10-Methylenetetrahydrofolate:glycine hydroxymethyltransferase | H2O + Glycine + 5-10-Methylenetetrahydrofolate <-> L-Serine + Tetrahydrofolate | cytosol | 2.1.2.1 | 633699_._4_._peg_._263 | -
L-serine ammonia-lyase | L-Serine -> NH3 + Pyruvate | cytosol | 4.2.1.13, 4.3.1.17, 4.3.1.19 | 633699_._4_._peg_._808 and 633699_._4_._peg_._809 | -

Genes: 633699_._4_._peg_._808, 633699_._4_._peg_._809, 633699_._4_._peg_._989, 633699_._4_._peg_._861, 633699_._4_._peg_._632, 633699_._4_._peg_._263, 633699_._4_._peg_._982, 633699_._4_._peg_._1478